# 2-Oxocarboxylic acid metabolism - Pantoea allii
KEGG pathway palt01210
Organism: Pantoea allii (Prokaryotes > Bacteria > Enterobacteria > Pantoea)
Derived from the reference map by orthology, which does not show that the pathway is active here.
Only part of this genome's gene assignments is listed here.
Class: Pathway map

2-Oxocarboxylic acids, also called 2-oxo acids and alpha-keto acids, are the most elementary set of metabolites that includes pyruvate (2-oxopropanoate), 2-oxobutanoate, oxaloacetate (2-oxosuccinate) and 2-oxoglutarate. This diagram illustrates the architecture of chain extension and modification reaction modules for 2-oxocarboxylic acids. The chain extension module RM001 is a tricarboxylic pathway where acetyl-CoA derived carbon is used to extend the chain length by one. The chain modification modules RM002 (including RM032) and RM033, together with a reductive amination step (RC00006 or RC00036), generate basic and branched-chain amino acids, respectively. The modification module RM030 is used in the biosynthesis of glucosinolates, a class of plant secondary metabolites, for conversion to oxime followed by addition of thio-glucose moiety. Furthermore, the chain extension from 2-oxoadipate to 2-oxosuberate is followed by coenzyme B biosynthesis in methonogenic archaea.

Citrate cycle, first carbon oxidation, oxaloacetate => 2-oxoglutarate (module M00010, complete in this genome)
1. Oxaloacetate + Acetyl-CoA => Citrate. Reaction R00351.
2. Citrate => Isocitrate. Citrate <=> cis-Aconitate + H2O (R01325, EC 4.2.1.3). Catalysed by aconitate hydratase 2 / 2-methylisocitrate dehydratase: acnB (ACRPH8_18215). Then: Isocitrate <=> cis-Aconitate + H2O (R01900, EC 4.2.1.3). Catalysed by aconitate hydratase 2 / 2-methylisocitrate dehydratase: acnB. Alternatively: Citrate <=> Isocitrate (R01324, EC 4.2.1.3). Catalysed by aconitate hydratase 2 / 2-methylisocitrate dehydratase: acnB.
3. Isocitrate => 2-Oxoglutarate. Isocitrate + NADP+ <=> Oxalosuccinate + NADPH + H+ (R01899, EC 1.1.1.42). Catalysed by isocitrate dehydrogenase: icd (ACRPH8_13820). Then: Oxalosuccinate <=> 2-Oxoglutarate + CO2 (R00268, EC 1.1.1.42). Catalysed by isocitrate dehydrogenase: icd. Alternatively: Isocitrate + NADP+ <=> 2-Oxoglutarate + CO2 + NADPH + H+ (R00267, EC 1.1.1.42). Catalysed by isocitrate dehydrogenase: icd.

Ornithine biosynthesis, glutamate => ornithine (module M00028, partly present)
1. L-Glutamate => N-Acetyl-L-glutamate. Acetyl-CoA + L-Glutamate <=> CoA + N-Acetyl-L-glutamate (R00259, EC 2.3.1.1). Catalysed by amino-acid N-acetyltransferase: argA (ACRPH8_04735).
2. N-Acetyl-L-glutamate => N-Acetyl-L-glutamate 5-phosphate. ATP + N-Acetyl-L-glutamate <=> ADP + N-Acetyl-L-glutamate 5-phosphate (R02649, EC 2.7.2.8). Catalysed by acetylglutamate kinase: argB (ACRPH8_00955).
3. N-Acetyl-L-glutamate 5-phosphate => N-Acetyl-L-glutamate 5-semialdehyde. N-Acetyl-L-glutamate 5-semialdehyde + Orthophosphate + NADP+ <=> N-Acetyl-L-glutamate 5-phosphate + NADPH + H+ (R03443, EC 1.2.1.38). Catalysed by N-acetyl-gamma-glutamyl-phosphate reductase: argC (ACRPH8_00950), argC (ACRPH8_13795).
4. N-Acetyl-L-glutamate 5-semialdehyde => N-Acetylornithine. N-Acetylornithine + 2-Oxoglutarate <=> N-Acetyl-L-glutamate 5-semialdehyde + L-Glutamate (R02283, EC 2.6.1.11). Catalysed by acetylornithine/N-succinyldiaminopimelate aminotransferase: argD (ACRPH8_01985).
5. N-Acetylornithine => L-Ornithine. Reaction R00669 or R02282.

Leucine biosynthesis, 2-oxoisovalerate => 2-oxoisocaproate (module M00432, partly present)
1. 3-Methyl-2-oxobutanoic acid + Acetyl-CoA => alpha-Isopropylmalate. alpha-Isopropylmalate + CoA <=> Acetyl-CoA + 3-Methyl-2-oxobutanoic acid + H2O (R01213, EC 2.3.3.13). Catalysed by 2-isopropylmalate synthase: leuA (ACRPH8_11520), leuA (ACRPH8_18435).
2. alpha-Isopropylmalate => (2R,3S)-3-Isopropylmalate. alpha-Isopropylmalate <=> 2-Isopropylmaleate + H2O (R03968, EC 4.2.1.33). Catalysed by 3-isopropylmalate/(R)-2-methylmalate dehydratase small subunit: leuD (ACRPH8_18450). Then: (2R,3S)-3-Isopropylmalate <=> 2-Isopropylmaleate + H2O (R04001, EC 4.2.1.33). Catalysed by 3-isopropylmalate/(R)-2-methylmalate dehydratase small subunit: leuD.
3. (2R,3S)-3-Isopropylmalate => 4-Methyl-2-oxopentanoate. (2R,3S)-3-Isopropylmalate + NAD+ <=> (2S)-2-Isopropyl-3-oxosuccinate + NADH + H+ (R04426, EC 1.1.1.85). Catalysed by 3-isopropylmalate dehydrogenase: leuB (ACRPH8_18440). Then: 4-Methyl-2-oxopentanoate + CO2 <=> (2S)-2-Isopropyl-3-oxosuccinate (R01652). Non-enzymatic.

Further reactions
  Pyruvate => (S)-2-Acetolactate. (S)-2-Acetolactate + CO2 <=> 2 Pyruvate (R00226, EC 2.2.1.6). Catalysed by acetolactate synthase I/III small subunit: ilvN (ACRPH8_18420); acetolactate synthase II small subunit: ilvM (ACRPH8_01065).
  2-Oxobutanoate => (S)-2-Aceto-2-hydroxybutanoate. Pyruvate + 2-Oxobutanoate <=> (S)-2-Aceto-2-hydroxybutanoate + CO2 (R08648, EC 2.2.1.6). Catalysed by acetolactate synthase I/III small subunit: ilvN; acetolactate synthase II small subunit: ilvM.
  (R)-2-Methylmalate => 2-Methylmaleate. (R)-2-Methylmalate <=> 2-Methylmaleate + H2O (R03896, EC 4.2.1.35). Catalysed by 3-isopropylmalate/(R)-2-methylmalate dehydratase small subunit: leuD.
  2-Methylmaleate => D-erythro-3-Methylmalate. 2-Methylmaleate + H2O <=> D-erythro-3-Methylmalate (R03898, EC 4.2.1.35). Catalysed by 3-isopropylmalate/(R)-2-methylmalate dehydratase small subunit: leuD.
  D-erythro-3-Methylmalate => 2-Oxobutanoate. 2-Oxobutanoate + CO2 + NADH + H+ <=> D-erythro-3-Methylmalate + NAD+ (R00994, EC 1.1.1.85). Catalysed by 3-isopropylmalate dehydrogenase: leuB.
  L-Aspartate => 4-Phospho-L-aspartate. ATP + L-Aspartate <=> ADP + 4-Phospho-L-aspartate (R00480, EC 2.7.2.4). Catalysed by aspartate kinase: lysC (ACRPH8_20680).
  4-Phospho-L-aspartate => L-Aspartate 4-semialdehyde. L-Aspartate 4-semialdehyde + Orthophosphate + NADP+ <=> 4-Phospho-L-aspartate + NADPH + H+ (R02291, EC 1.2.1.11). Catalysed by aspartate-semialdehyde dehydrogenase: asd (ACRPH8_01730).
  2-Oxoglutarate => Succinyl-CoA. 2-Oxoglutarate + CoA + NAD+ <=> Succinyl-CoA + CO2 + NADH + H+ (R08549, EC 1.2.1.105). Catalysed by 2-oxoglutarate dehydrogenase E1 component: sucA (ACRPH8_15915); dihydrolipoyl dehydrogenase: lpdA (ACRPH8_18230); 2-oxoglutarate dehydrogenase E2 component (dihydrolipoamide succinyltransferase): odhB (ACRPH8_15910).
  2-Oxoadipate => Glutaryl-CoA. 2-Oxoadipate + CoA + NAD+ <=> Glutaryl-CoA + CO2 + NADH + H+ (R01933, EC 1.2.1.-). Catalysed by dihydrolipoyl dehydrogenase: lpdA; 2-oxoglutarate dehydrogenase E2 component (dihydrolipoamide succinyltransferase): odhB.
  Pyruvate => Acetyl-CoA. Pyruvate + CoA + NAD+ <=> Acetyl-CoA + CO2 + NADH + H+ (R00209, EC 1.2.1.104). Catalysed by pyruvate dehydrogenase E1 component: aceE (ACRPH8_18240); dihydrolipoyl dehydrogenase: lpdA; pyruvate dehydrogenase E2 component (dihydrolipoyllysine-residue acetyltransferase): aceF (ACRPH8_18235).
  3-Methyl-2-oxobutanoic acid => 2-Methylpropanoyl-CoA. 3-Methyl-2-oxobutanoic acid + CoA + NAD+ <=> 2-Methylpropanoyl-CoA + CO2 + NADH + H+ (R01210, EC 1.2.1.25). Catalysed by dihydrolipoyl dehydrogenase: lpdA.
  (S)-3-Methyl-2-oxopentanoic acid => (S)-2-Methylbutanoyl-CoA. (S)-3-Methyl-2-oxopentanoic acid + CoA + NAD+ <=> (S)-2-Methylbutanoyl-CoA + CO2 + NADH + H+ (R03171, EC 1.2.1.25). Catalysed by dihydrolipoyl dehydrogenase: lpdA.
  alpha-Isopropylmalate => (2R,3S)-3-Isopropylmalate. (2R,3S)-3-Isopropylmalate <=> alpha-Isopropylmalate (R10170, EC 4.2.1.33). Catalysed by 3-isopropylmalate/(R)-2-methylmalate dehydratase small subunit: leuD.
  (2R,3S)-3-Isopropylmalate => 4-Methyl-2-oxopentanoate. (2R,3S)-3-Isopropylmalate + NAD+ <=> 4-Methyl-2-oxopentanoate + CO2 + NADH + H+ (R10052, EC 1.1.1.85). Catalysed by 3-isopropylmalate dehydrogenase: leuB.
  4-Methyl-2-oxopentanoate => 3-Methylbutanoyl-CoA. 4-Methyl-2-oxopentanoate + CoA + NAD+ <=> 3-Methylbutanoyl-CoA + CO2 + NADH + H+ (R01651, EC 1.2.1.25). Catalysed by dihydrolipoyl dehydrogenase: lpdA.

Modules complete in this genome
  Citrate cycle, first carbon oxidation, oxaloacetate => 2-oxoglutarate (M00010)
  Citrate cycle, second carbon oxidation, 2-oxoglutarate => oxaloacetate (M00011)
  Pyruvate oxidation, pyruvate => acetyl-CoA (M00307)
